Pathway: Biosynthesis of secondary metabolites - Aeromonas salmonicida subsp. salmonicida A449 (part 1 of 3)
KEGG pathway asa01110
Organism: Aeromonas salmonicida subsp. salmonicida A449 (Prokaryotes > Bacteria > other Gammaproteobacteria > Aeromonas)
Projected from a reference pathway through KEGG orthologs, so not all of it need apply to this organism.
Class: Pathway map

Heme biosynthesis, plants and bacteria, glutamate => heme (module M00121, complete in this genome):
(1) L-Glutamate <=> L-Glutamyl-tRNA(Glu). tRNA(Glu) + L-Glutamate + ATP <=> L-Glutamyl-tRNA(Glu) + Diphosphate + AMP (R05578, EC 6.1.1.17). Catalysed by glutamyl-tRNA synthetase: gltX (ASA_0867).
(2) L-Glutamyl-tRNA(Glu) <=> (S)-4-Amino-5-oxopentanoate. L-Glutamyl-tRNA(Glu) + NADPH + H+ <=> (S)-4-Amino-5-oxopentanoate + tRNA(Glu) + NADP+ (R04109, EC 1.2.1.70). Catalysed by glutamyl-tRNA reductase: hemA (ASA_1174).
(3) (S)-4-Amino-5-oxopentanoate <=> 5-Aminolevulinate. 5-Aminolevulinate <=> (S)-4-Amino-5-oxopentanoate (R02272, EC 5.4.3.8). Catalysed by glutamate-1-semialdehyde 2,1-aminomutase: hemL (ASA_0797).
(4) 5-Aminolevulinate <=> Porphobilinogen. 2 5-Aminolevulinate <=> Porphobilinogen + 2 H2O (R00036, EC 4.2.1.24). Catalysed by porphobilinogen synthase: hemB (ASA_4302).
(5) Porphobilinogen <=> Hydroxymethylbilane. 4 Porphobilinogen + H2O <=> Hydroxymethylbilane + 4 Ammonia (R00084, EC 2.5.1.61). Catalysed by hydroxymethylbilane synthase: hemC (ASA_3875).
(6) Hydroxymethylbilane <=> Uroporphyrinogen III. Hydroxymethylbilane <=> Uroporphyrinogen III + H2O (R03165, EC 4.2.1.75). Catalysed by uroporphyrinogen-III synthase: hemD (ASA_3876).
(7) Uroporphyrinogen III <=> Coproporphyrinogen III. Uroporphyrinogen III <=> Coproporphyrinogen III + 4 CO2 (R03197, EC 4.1.1.37). Catalysed by uroporphyrinogen decarboxylase: hemE (ASA_0769).
(8) Coproporphyrinogen III <=> Protoporphyrinogen IX. Coproporphyrinogen III + Oxygen <=> Protoporphyrinogen IX + 2 CO2 + 2 H2O (R03220, EC 1.3.3.3). Catalysed by coproporphyrinogen III oxidase: hemF (ASA_4133). Alternatively: Coproporphyrinogen III + 2 S-Adenosyl-L-methionine <=> Protoporphyrinogen IX + 2 CO2 + 2 L-Methionine + 2 5'-Deoxyadenosine (R06895, EC 1.3.98.3). Catalysed by oxygen-independent coproporphyrinogen III oxidase: hemN (ASA_4125).
(9) Protoporphyrinogen IX <=> Protoporphyrin. Protoporphyrinogen IX + 3 Quinone <=> Protoporphyrin + 3 Hydroquinone (R09489, EC 1.3.5.3). Catalysed by menaquinone-dependent protoporphyrinogen oxidase: hemG (ASA_4245).
(10) Protoporphyrin <=> Heme. Protoporphyrin + Fe2+ <=> Heme + 2 H+ (R00310, EC 4.98.1.1). Catalysed by protoporphyrin/coproporphyrin ferrochelatase: hemH (ASA_1828).

Valine/isoleucine biosynthesis, pyruvate => valine / 2-oxobutanoate => isoleucine (module M00019, complete in this genome):
(1) Pyruvate <=> (S)-2-Acetolactate. (S)-2-Acetolactate + CO2 <=> 2 Pyruvate (R00226, EC 2.2.1.6). Catalysed by acetolactate synthase I/II/III large subunit: ilvG (ASA_0119), ilvI (ASA_3404); acetolactate synthase I/III small subunit: ilvH (ASA_3403); acetolactate synthase II small subunit: ilvM (ASA_0120).
(2) (S)-2-Acetolactate <=> 3-Hydroxy-3-methyl-2-oxobutanoic acid (R05071, EC 1.1.1.86). Catalysed by ketol-acid reductoisomerase: ilvC (ASA_4236).
(3) 3-Hydroxy-3-methyl-2-oxobutanoic acid <=> (R)-2,3-Dihydroxy-3-methylbutanoate. (R)-2,3-Dihydroxy-3-methylbutanoate + NADP+ <=> 3-Hydroxy-3-methyl-2-oxobutanoic acid + NADPH + H+ (R04440, EC 1.1.1.86). Catalysed by ketol-acid reductoisomerase: ilvC.
- Alternative to steps 2-3: (S)-2-Acetolactate => (R)-2,3-Dihydroxy-3-methylbutanoate. (R)-2,3-Dihydroxy-3-methylbutanoate + NADP+ <=> (S)-2-Acetolactate + NADPH + H+ (R04439, EC 1.1.1.86). Catalysed by ketol-acid reductoisomerase: ilvC.
(4) (R)-2,3-Dihydroxy-3-methylbutanoate <=> 3-Methyl-2-oxobutanoic acid. (R)-2,3-Dihydroxy-3-methylbutanoate <=> 3-Methyl-2-oxobutanoic acid + H2O (R04441, EC 4.2.1.9). Catalysed by dihydroxy-acid dehydratase: ilvD (ASA_0122).
(5) 3-Methyl-2-oxobutanoic acid <=> L-Valine. L-Valine + 2-Oxoglutarate <=> 3-Methyl-2-oxobutanoic acid + L-Glutamate (R01214, EC 2.6.1.42). Catalysed by branched-chain amino acid aminotransferase: ilvE (ASA_0121).
(6) New starting compound: 2-Oxobutanoate <=> (S)-2-Aceto-2-hydroxybutanoate. Pyruvate + 2-Oxobutanoate <=> (S)-2-Aceto-2-hydroxybutanoate + CO2 (R08648, EC 2.2.1.6). Catalysed by acetolactate synthase I/II/III large subunit: ilvG, ilvI; acetolactate synthase I/III small subunit: ilvH; acetolactate synthase II small subunit: ilvM.
(7) (S)-2-Aceto-2-hydroxybutanoate <=> (R)-3-Hydroxy-3-methyl-2-oxopentanoate (R05069, EC 1.1.1.86). Catalysed by ketol-acid reductoisomerase: ilvC.
(8) (R)-3-Hydroxy-3-methyl-2-oxopentanoate <=> (R)-2,3-Dihydroxy-3-methylpentanoate. (R)-2,3-Dihydroxy-3-methylpentanoate + NADP+ <=> (R)-3-Hydroxy-3-methyl-2-oxopentanoate + NADPH + H+ (R05068, EC 1.1.1.86). Catalysed by ketol-acid reductoisomerase: ilvC.
(9) (R)-2,3-Dihydroxy-3-methylpentanoate <=> (S)-3-Methyl-2-oxopentanoic acid. (R)-2,3-Dihydroxy-3-methylpentanoate <=> (S)-3-Methyl-2-oxopentanoic acid + H2O (R05070, EC 4.2.1.9). Catalysed by dihydroxy-acid dehydratase: ilvD.
(10) (S)-3-Methyl-2-oxopentanoic acid <=> L-Isoleucine. L-Isoleucine + 2-Oxoglutarate <=> (S)-3-Methyl-2-oxopentanoic acid + L-Glutamate (R02199, EC 2.6.1.42). Catalysed by branched-chain amino acid aminotransferase: ilvE.

Histidine biosynthesis, PRPP => histidine (module M00026, complete in this genome):
(1) 5-Phospho-alpha-D-ribose 1-diphosphate <=> 1-(5-Phospho-D-ribosyl)-ATP. 1-(5-Phospho-D-ribosyl)-ATP + Diphosphate <=> ATP + 5-Phospho-alpha-D-ribose 1-diphosphate (R01071, EC 2.4.2.17). Catalysed by ATP phosphoribosyltransferase: hisG (ASA_2101).
(2) 1-(5-Phospho-D-ribosyl)-ATP <=> Phosphoribosyl-AMP. 1-(5-Phospho-D-ribosyl)-ATP + H2O <=> Phosphoribosyl-AMP + Diphosphate (R04035, EC 3.6.1.31). Catalysed by phosphoribosyl-AMP cyclohydrolase / phosphoribosyl-ATP pyrophosphohydrolase: hisI (ASA_2111).
(3) Phosphoribosyl-AMP <=> 5-(5-Phospho-D-ribosylaminoformimino)-1-(5-phosphoribosyl)-imidazole-4-carboxamide. Phosphoribosyl-AMP + H2O <=> 5-(5-Phospho-D-ribosylaminoformimino)-1-(5-phosphoribosyl)-imidazole-4-carboxamide (R04037, EC 3.5.4.19). Catalysed by phosphoribosyl-AMP cyclohydrolase / phosphoribosyl-ATP pyrophosphohydrolase: hisI.
(4) 5-(5-Phospho-D-ribosylaminoformimino)-1-(5-phosphoribosyl)-imidazole-4-carboxamide <=> N-(5'-Phospho-D-1'-ribulosylformimino)-5-amino-1-(5''-phospho-D-ribosyl)-4-imidazolecarboxamide (R04640, EC 5.3.1.16). Catalysed by phosphoribosylformimino-5-aminoimidazole carboxamide ribotide isomerase: hisA (ASA_2106).
(5) N-(5'-Phospho-D-1'-ribulosylformimino)-5-amino-1-(5''-phospho-D-ribosyl)-4-imidazolecarboxamide <=> D-erythro-1-(Imidazol-4-yl)glycerol 3-phosphate. N-(5'-Phospho-D-1'-ribulosylformimino)-5-amino-1-(5''-phospho-D-ribosyl)-4-imidazolecarboxamide + L-Glutamine <=> D-erythro-1-(Imidazol-4-yl)glycerol 3-phosphate + 1-(5'-Phosphoribosyl)-5-amino-4-imidazolecarboxamide + L-Glutamate (R04558, EC 4.3.2.10). Catalysed by imidazole glycerol-phosphate synthase subunit HisF: hisF (ASA_2110); imidazole glycerol-phosphate synthase subunit HisH: hisH (ASA_2105).
(6) D-erythro-1-(Imidazol-4-yl)glycerol 3-phosphate <=> 3-(Imidazol-4-yl)-2-oxopropyl phosphate. D-erythro-1-(Imidazol-4-yl)glycerol 3-phosphate <=> 3-(Imidazol-4-yl)-2-oxopropyl phosphate + H2O (R03457, EC 4.2.1.19). Catalysed by imidazoleglycerol-phosphate dehydratase / histidinol-phosphatase: hisB (ASA_2104).
(7) 3-(Imidazol-4-yl)-2-oxopropyl phosphate <=> L-Histidinol phosphate. L-Histidinol phosphate + 2-Oxoglutarate <=> 3-(Imidazol-4-yl)-2-oxopropyl phosphate + L-Glutamate (R03243, EC 2.6.1.9). Catalysed by histidinol-phosphate aminotransferase: hisC (ASA_2103).
(8) L-Histidinol phosphate <=> L-Histidinol. L-Histidinol phosphate + H2O <=> L-Histidinol + Orthophosphate (R03013, EC 3.1.3.15). Catalysed by imidazoleglycerol-phosphate dehydratase / histidinol-phosphatase: hisB; histidinol-phosphatase: ASA_4034.
(9) L-Histidinol <=> L-Histidinal. L-Histidinol + NAD+ <=> L-Histidinal + NADH + H+ (R03012, EC 1.1.1.23). Catalysed by histidinol dehydrogenase: hisD (ASA_2102).
(10) L-Histidinal <=> L-Histidine. L-Histidinal + H2O + NAD+ <=> L-Histidine + NADH + H+ (R01163, EC 1.1.1.23). Catalysed by histidinol dehydrogenase: hisD.

Riboflavin biosynthesis, plants and bacteria, GTP => riboflavin/FMN/FAD (module M00125, complete in this genome):
(1) GTP <=> 2,5-Diamino-6-(5-phospho-D-ribosylamino)pyrimidin-4(3H)-one. GTP + 4 H2O <=> Formate + 2,5-Diamino-6-(5-phospho-D-ribosylamino)pyrimidin-4(3H)-one + 2 Orthophosphate (R00425, EC 3.5.4.25). Catalysed by GTP cyclohydrolase II: ribA (ASA_1766); 3,4-dihydroxy 2-butanone 4-phosphate synthase / GTP cyclohydrolase II: ribBA (ASA_0981).
(2) 2,5-Diamino-6-(5-phospho-D-ribosylamino)pyrimidin-4(3H)-one <=> 5-Amino-6-(5'-phosphoribosylamino)uracil. 2,5-Diamino-6-(5-phospho-D-ribosylamino)pyrimidin-4(3H)-one + H2O <=> 5-Amino-6-(5'-phosphoribosylamino)uracil + Ammonia (R03459, EC 3.5.4.26). Catalysed by diaminohydroxyphosphoribosylaminopyrimidine deaminase / 5-amino-6-(5-phosphoribosylamino)uracil reductase: ribD (ASA_0979).
(3) 5-Amino-6-(5'-phosphoribosylamino)uracil <=> 5-Amino-6-(5'-phospho-D-ribitylamino)uracil. 5-Amino-6-(5'-phospho-D-ribitylamino)uracil + NADP+ <=> 5-Amino-6-(5'-phosphoribosylamino)uracil + NADPH + H+ (R03458, EC 1.1.1.193). Catalysed by diaminohydroxyphosphoribosylaminopyrimidine deaminase / 5-amino-6-(5-phosphoribosylamino)uracil reductase: ribD.
(4) 5-Amino-6-(5'-phospho-D-ribitylamino)uracil <=> 5-Amino-6-(1-D-ribitylamino)uracil. 5-Amino-6-(5'-phospho-D-ribitylamino)uracil + H2O <=> 5-Amino-6-(1-D-ribitylamino)uracil + Orthophosphate (R07280, EC 3.1.3.104). Catalysed by FMN hydrolase / 5-amino-6-(5-phospho-D-ribitylamino)uracil phosphatase: ASA_3683.
(5) New starting compound: D-Ribulose 5-phosphate <=> L-3,4-Dihydroxybutan-2-one 4-phosphate. D-Ribulose 5-phosphate <=> L-3,4-Dihydroxybutan-2-one 4-phosphate + Formate (R07281, EC 4.1.99.12). Catalysed by 3,4-dihydroxy 2-butanone 4-phosphate synthase: ribB (ASA_1293); 3,4-dihydroxy 2-butanone 4-phosphate synthase / GTP cyclohydrolase II: ribBA.
(6) 5-Amino-6-(1-D-ribitylamino)uracil + L-3,4-Dihydroxybutan-2-one 4-phosphate <=> 6,7-Dimethyl-8-(D-ribityl)lumazine. 5-Amino-6-(1-D-ribitylamino)uracil + L-3,4-Dihydroxybutan-2-one 4-phosphate <=> 6,7-Dimethyl-8-(D-ribityl)lumazine + 2 H2O + Orthophosphate (R04457, EC 2.5.1.78). Catalysed by 6,7-dimethyl-8-ribityllumazine synthase: ribH (ASA_0982).
(7) 6,7-Dimethyl-8-(D-ribityl)lumazine <=> Riboflavin. 2 6,7-Dimethyl-8-(D-ribityl)lumazine <=> Riboflavin + 5-Amino-6-(1-D-ribitylamino)uracil (R00066, EC 2.5.1.9). Catalysed by riboflavin synthase: ribC (ASA_0980), ribE (ASA_2183).
(8) Riboflavin <=> FMN. ATP + Riboflavin <=> ADP + FMN (R00549, EC 2.7.1.26). Catalysed by riboflavin kinase / FMN adenylyltransferase: ribF (ASA_0683).
(9) FMN <=> FAD. ATP + FMN <=> Diphosphate + FAD (R00161, EC 2.7.7.2). Catalysed by riboflavin kinase / FMN adenylyltransferase: ribF.

Menaquinone biosynthesis, chorismate (+ polyprenyl-PP) => menaquinol (module M00116, complete in this genome):
(1) Chorismate <=> Isochorismate (R01717, EC 5.4.4.2). Catalysed by isochorismate synthase: entC (ASA_1838); menaquinone-specific isochorismate synthase: menF (ASA_3738).
(2) Isochorismate <=> 2-Succinyl-5-enolpyruvyl-6-hydroxy-3-cyclohexene-1-carboxylate. Isochorismate + 2-Oxoglutarate <=> 2-Succinyl-5-enolpyruvyl-6-hydroxy-3-cyclohexene-1-carboxylate + CO2 (R08165, EC 2.2.1.9). Catalysed by 2-succinyl-5-enolpyruvyl-6-hydroxy-3-cyclohexene-1-carboxylate synthase: menD (ASA_3737).
(3) 2-Succinyl-5-enolpyruvyl-6-hydroxy-3-cyclohexene-1-carboxylate <=> (1R,6R)-6-Hydroxy-2-succinylcyclohexa-2,4-diene-1-carboxylate. 2-Succinyl-5-enolpyruvyl-6-hydroxy-3-cyclohexene-1-carboxylate <=> (1R,6R)-6-Hydroxy-2-succinylcyclohexa-2,4-diene-1-carboxylate + Pyruvate (R08166, EC 4.2.99.20). Catalysed by 2-succinyl-6-hydroxy-2,4-cyclohexadiene-1-carboxylate synthase: ASA_3736.
(4) (1R,6R)-6-Hydroxy-2-succinylcyclohexa-2,4-diene-1-carboxylate <=> 2-Succinylbenzoate. 2-Succinylbenzoate + H2O <=> (1R,6R)-6-Hydroxy-2-succinylcyclohexa-2,4-diene-1-carboxylate (R04031, EC 4.2.1.113). Catalysed by o-succinylbenzoate synthase: menC (ASA_3734).
(5) 2-Succinylbenzoate <=> 2-Succinylbenzoyl-CoA. ATP + 2-Succinylbenzoate + CoA <=> AMP + Diphosphate + 2-Succinylbenzoyl-CoA (R04030, EC 6.2.1.26). Catalysed by o-succinylbenzoate---CoA ligase: menE (ASA_3733).
(6) 2-Succinylbenzoyl-CoA <=> 1,4-Dihydroxy-2-naphthoyl-CoA. 2-Succinylbenzoyl-CoA <=> 1,4-Dihydroxy-2-naphthoyl-CoA + H2O (R07263, EC 4.1.3.36). Catalysed by naphthoate synthase: menB (ASA_3735).
(7) 1,4-Dihydroxy-2-naphthoyl-CoA <=> 1,4-Dihydroxy-2-naphthoate. 1,4-Dihydroxy-2-naphthoyl-CoA + H2O <=> 1,4-Dihydroxy-2-naphthoate + CoA (R07262, EC 3.1.2.28). Catalysed by 1,4-dihydroxy-2-naphthoyl-CoA hydrolase: ASA_2500.
(8) 1,4-Dihydroxy-2-naphthoate + all-trans-Polyprenyl diphosphate <=> Demethylmenaquinol. all-trans-Polyprenyl diphosphate + 1,4-Dihydroxy-2-naphthoate <=> Demethylmenaquinol + Diphosphate + CO2 (R10757, EC 2.5.1.74). Catalysed by 1,4-dihydroxy-2-naphthoate polyprenyltransferase: menA (ASA_3739).
(9) Demethylmenaquinol <=> Menaquinol. Demethylmenaquinol + S-Adenosyl-L-methionine <=> Menaquinol + S-Adenosyl-L-homocysteine (R09736, EC 2.1.1.163). Catalysed by demethylmenaquinone methyltransferase / 2-methoxy-6-polyprenyl-1,4-benzoquinol methylase: ubiE (ASA_4309).

Ubiquinone biosynthesis, prokaryotes, chorismate (+ polyprenyl-PP) => ubiquinol (module M00117, complete in this genome):
(1) Chorismate <=> 4-Hydroxybenzoate. 4-Hydroxybenzoate + Pyruvate <=> Chorismate (R01302, EC 4.1.3.40). Catalysed by chorismate lyase: ubiC (ASA_4209).
(2) 4-Hydroxybenzoate + all-trans-Polyprenyl diphosphate <=> 4-Hydroxy-3-polyprenylbenzoate. all-trans-Polyprenyl diphosphate + 4-Hydroxybenzoate <=> 4-Hydroxy-3-polyprenylbenzoate + Diphosphate (R05000, EC 2.5.1.39). Catalysed by 4-hydroxybenzoate polyprenyltransferase: ubiA (ASA_4208).
(3) 4-Hydroxy-3-polyprenylbenzoate <=> 2-Polyprenylphenol. 2-Polyprenylphenol + CO2 <=> 4-Hydroxy-3-polyprenylbenzoate (R04985, EC 4.1.1.98). Catalysed by 4-hydroxy-3-polyprenylbenzoate decarboxylase: ubiD (ASA_4291); flavin prenyltransferase: ubiX (ASA_0772).
(4) 2-Polyprenylphenol <=> 2-Polyprenyl-6-hydroxyphenol. 2-Polyprenylphenol + NADPH + H+ + Oxygen <=> 2-Polyprenyl-6-hydroxyphenol + NADP+ + H2O (R08768, EC 1.14.13.240). Catalysed by 2-polyprenylphenol 6-hydroxylase: visC (ASA_2634).
(5) 2-Polyprenyl-6-hydroxyphenol <=> 2-Polyprenyl-6-methoxyphenol. 2-Polyprenyl-6-hydroxyphenol + S-Adenosyl-L-methionine <=> 2-Polyprenyl-6-methoxyphenol + S-Adenosyl-L-homocysteine (R08769, EC 2.1.1.222). Catalysed by 2-polyprenyl-6-hydroxyphenyl methylase / 3-demethylubiquinone-9 3-methyltransferase: ubiG (ASA_1948).
(6) 2-Polyprenyl-6-methoxyphenol <=> 2-Methoxy-6-all-trans-polyprenyl-1,4-benzoquinol. 2-Polyprenyl-6-methoxyphenol + Oxygen <=> 2-Methoxy-6-all-trans-polyprenyl-1,4-benzoquinol + H2O (R12658, EC 1.14.13.-). Catalysed by 2-octaprenyl-6-methoxyphenol hydroxylase: ubiH (ASA_2635).
(7) 2-Methoxy-6-all-trans-polyprenyl-1,4-benzoquinol <=> 5-Methoxy-2-methyl-3-(all-trans-polyprenyl)benzene-1,4-diol. S-Adenosyl-L-methionine + 2-Methoxy-6-all-trans-polyprenyl-1,4-benzoquinol <=> S-Adenosyl-L-homocysteine + 5-Methoxy-2-methyl-3-(all-trans-polyprenyl)benzene-1,4-diol (R09737, EC 2.1.1.201). Catalysed by demethylmenaquinone methyltransferase / 2-methoxy-6-polyprenyl-1,4-benzoquinol methylase: ubiE.
(8) 5-Methoxy-2-methyl-3-(all-trans-polyprenyl)benzene-1,4-diol <=> 3-Demethylubiquinol. 5-Methoxy-2-methyl-3-(all-trans-polyprenyl)benzene-1,4-diol + Reduced acceptor + Oxygen <=> 3-Demethylubiquinol + Acceptor + H2O (R12067, EC 1.14.99.60). Catalysed by 3-demethoxyubiquinol 3-hydroxylase: ubiF (ASA_1075).
(9) 3-Demethylubiquinol <=> Ubiquinol. S-Adenosyl-L-methionine + 3-Demethylubiquinol <=> S-Adenosyl-L-homocysteine + Ubiquinol (R12657, EC 2.1.1.64). Catalysed by 2-polyprenyl-6-hydroxyphenyl methylase / 3-demethylubiquinone-9 3-methyltransferase: ubiG.

Siroheme biosynthesis, glutamyl-tRNA => siroheme (module M00846, complete in this genome):
(1) L-Glutamyl-tRNA(Glu) <=> (S)-4-Amino-5-oxopentanoate. Reaction R04109 (hemA), as in step 2 of module M00121.
(2) (S)-4-Amino-5-oxopentanoate <=> 5-Aminolevulinate. Reaction R02272 (hemL), as in step 3 of module M00121.
(3) 5-Aminolevulinate <=> Porphobilinogen. Reaction R00036 (hemB), as in step 4 of module M00121.
(4) Porphobilinogen <=> Hydroxymethylbilane. Reaction R00084 (hemC), as in step 5 of module M00121.
(5) Hydroxymethylbilane <=> Uroporphyrinogen III. Reaction R03165 (hemD), as in step 6 of module M00121.
(6) Uroporphyrinogen III <=> Precorrin 2. 2 S-Adenosyl-L-methionine + Uroporphyrinogen III <=> 2 S-Adenosyl-L-homocysteine + Precorrin 2 (R03194, EC 2.1.1.107). Catalysed by uroporphyrin-III C-methyltransferase / precorrin-2 dehydrogenase / sirohydrochlorin ferrochelatase: cysG (ASA_0192), cysG (ASA_3524); uroporphyrin-III C-methyltransferase: hemX (ASA_3877).
(7) Precorrin 2 <=> Sirohydrochlorin. Precorrin 2 + NAD+ <=> Sirohydrochlorin + NADH + H+ (R03947, EC 1.3.1.76). Catalysed by uroporphyrin-III C-methyltransferase / precorrin-2 dehydrogenase / sirohydrochlorin ferrochelatase: cysG.
(8) Sirohydrochlorin <=> Siroheme. Siroheme + 2 H+ <=> Fe2+ + Sirohydrochlorin (R02864, EC 4.99.1.4). Catalysed by uroporphyrin-III C-methyltransferase / precorrin-2 dehydrogenase / sirohydrochlorin ferrochelatase: cysG.

Ubiquinone biosynthesis, O2-independent, prokaryotes, chorismate (+ polyprenyl-PP) => ubiquinol (module M00989, complete in this genome):
(1) Chorismate <=> 4-Hydroxybenzoate. Reaction R01302 (ubiC), as in step 1 of module M00117.
(2) 4-Hydroxybenzoate + all-trans-Polyprenyl diphosphate <=> 4-Hydroxy-3-polyprenylbenzoate. Reaction R05000 (ubiA), as in step 2 of module M00117.
(3) 4-Hydroxy-3-polyprenylbenzoate <=> 2-Polyprenylphenol. Reaction R04985 (ubiD, ubiX), as in step 3 of module M00117.
(4) 2-Polyprenylphenol <=> 2-Polyprenyl-6-hydroxyphenol. 2-Polyprenylphenol + Prephenate + Acceptor <=> 2-Polyprenyl-6-hydroxyphenol + Phenylpyruvate + CO2 + Reduced acceptor (R13439, EC 1.97.1.15). Catalysed by 2-(all-trans-polyprenyl)phenol 6-hydroxylase (prephenate) UbiU: ASA_2617; 2-(all-trans-polyprenyl)phenol 6-hydroxylase (prephenate) UbiV: ASA_2618.
(5) 2-Polyprenyl-6-hydroxyphenol <=> 2-Polyprenyl-6-methoxyphenol. Reaction R08769 (ubiG), as in step 5 of module M00117.
(6) 2-Polyprenyl-6-methoxyphenol <=> 2-Methoxy-6-all-trans-polyprenyl-1,4-benzoquinol. 2-Polyprenyl-6-methoxyphenol + Prephenate + Acceptor <=> 2-Methoxy-6-all-trans-polyprenyl-1,4-benzoquinol + Phenylpyruvate + CO2 + Reduced acceptor (R13440, EC 1.97.1.15). Catalysed by 2-(all-trans-polyprenyl)phenol 6-hydroxylase (prephenate) UbiU: ASA_2617; 2-(all-trans-polyprenyl)phenol 6-hydroxylase (prephenate) UbiV: ASA_2618.
(7) 2-Methoxy-6-all-trans-polyprenyl-1,4-benzoquinol <=> 5-Methoxy-2-methyl-3-(all-trans-polyprenyl)benzene-1,4-diol. Reaction R09737 (ubiE), as in step 7 of module M00117.
(8) 5-Methoxy-2-methyl-3-(all-trans-polyprenyl)benzene-1,4-diol <=> 3-Demethylubiquinol. 5-Methoxy-2-methyl-3-(all-trans-polyprenyl)benzene-1,4-diol + Prephenate + Acceptor <=> 3-Demethylubiquinol + Phenylpyruvate + CO2 + Reduced acceptor (R13441, EC 1.97.1.15). Catalysed by 2-(all-trans-polyprenyl)phenol 6-hydroxylase (prephenate) UbiU: ASA_2617; 2-(all-trans-polyprenyl)phenol 6-hydroxylase (prephenate) UbiV: ASA_2618.
(9) 3-Demethylubiquinol <=> Ubiquinol. Reaction R12657 (ubiG), as in step 9 of module M00117.

Shikimate pathway, phosphoenolpyruvate + erythrose-4P => chorismate (module M00022, complete in this genome):
(1) Phosphoenolpyruvate + D-Erythrose 4-phosphate <=> 2-Dehydro-3-deoxy-D-arabino-heptonate 7-phosphate. Phosphoenolpyruvate + D-Erythrose 4-phosphate + H2O <=> 2-Dehydro-3-deoxy-D-arabino-heptonate 7-phosphate + Orthophosphate (R01826, EC 2.5.1.54). Catalysed by 3-deoxy-7-phosphoheptulonate synthase: aroH (ASA_1639), aroG (ASA_1860), aroF (ASA_2704), ASA_3007.
(2) 2-Dehydro-3-deoxy-D-arabino-heptonate 7-phosphate <=> 3-Dehydroquinate. 2-Dehydro-3-deoxy-D-arabino-heptonate 7-phosphate <=> 3-Dehydroquinate + Orthophosphate (R03083, EC 4.2.3.4). Catalysed by 3-dehydroquinate synthase: aroB (ASA_1126).
(3) 3-Dehydroquinate <=> 3-Dehydroshikimate. 3-Dehydroquinate <=> 3-Dehydroshikimate + H2O (R03084, EC 4.2.1.10). Catalysed by 3-dehydroquinate dehydratase II: aroQ (ASA_0966).
(4) 3-Dehydroshikimate <=> Shikimate. Shikimate + NADP+ <=> 3-Dehydroshikimate + NADPH + H+ (R02413, EC 1.1.1.25). Catalysed by shikimate dehydrogenase: aroE (ASA_4132).
(5) Shikimate <=> Shikimate 3-phosphate. ATP + Shikimate <=> ADP + Shikimate 3-phosphate (R02412, EC 2.7.1.71). Catalysed by shikimate kinase: aroK (ASA_1125).
(6) Shikimate 3-phosphate <=> 5-O-(1-Carboxyvinyl)-3-phosphoshikimate. Phosphoenolpyruvate + Shikimate 3-phosphate <=> Orthophosphate + 5-O-(1-Carboxyvinyl)-3-phosphoshikimate (R03460, EC 2.5.1.19). Catalysed by 3-phosphoshikimate 1-carboxyvinyltransferase: aroA (ASA_1859).
(7) 5-O-(1-Carboxyvinyl)-3-phosphoshikimate <=> Chorismate. 5-O-(1-Carboxyvinyl)-3-phosphoshikimate <=> Chorismate + Orthophosphate (R01714, EC 4.2.3.5). Catalysed by chorismate synthase: aroC (ASA_1932).

Tryptophan biosynthesis, chorismate => tryptophan (module M00023, complete in this genome):
(1) Chorismate <=> Anthranilate. Chorismate + Ammonia <=> Anthranilate + Pyruvate + H2O (R00985, EC 4.1.3.27). Catalysed by anthranilate synthase component I: trpE (ASA_1407); anthranilate synthase component II: trpG (ASA_1406). Alternatively: Chorismate + L-Glutamine <=> Anthranilate + Pyruvate + L-Glutamate (R00986, EC 4.1.3.27). Catalysed by anthranilate synthase component I: trpE; anthranilate synthase component II: trpG.
(2) Anthranilate <=> N-(5-Phospho-D-ribosyl)anthranilate. N-(5-Phospho-D-ribosyl)anthranilate + Diphosphate <=> Anthranilate + 5-Phospho-alpha-D-ribose 1-diphosphate (R01073, EC 2.4.2.18). Catalysed by anthranilate phosphoribosyltransferase: trpD (ASA_1405).
(3) N-(5-Phospho-D-ribosyl)anthranilate <=> 1-(2-Carboxyphenylamino)-1-deoxy-D-ribulose 5-phosphate (R03509, EC 5.3.1.24). Catalysed by indole-3-glycerol phosphate synthase / phosphoribosylanthranilate isomerase: trpC (ASA_1404).
(4) 1-(2-Carboxyphenylamino)-1-deoxy-D-ribulose 5-phosphate <=> Indoleglycerol phosphate. 1-(2-Carboxyphenylamino)-1-deoxy-D-ribulose 5-phosphate <=> Indoleglycerol phosphate + CO2 + H2O (R03508, EC 4.1.1.48). Catalysed by indole-3-glycerol phosphate synthase / phosphoribosylanthranilate isomerase: trpC.
(5) Indoleglycerol phosphate <=> L-Tryptophan. L-Serine + Indoleglycerol phosphate <=> L-Tryptophan + D-Glyceraldehyde 3-phosphate + H2O (R02722, EC 4.2.1.20). Catalysed by tryptophan synthase alpha chain: trpA (ASA_1402); tryptophan synthase beta chain: trpB (ASA_1403).

Glyoxylate cycle (module M00012, complete in this genome):
(1) Acetyl-CoA + Oxaloacetate <=> Citrate. Citrate + CoA <=> Acetyl-CoA + H2O + Oxaloacetate (R00351, EC 2.3.3.1, 2.3.3.5). Catalysed by citrate synthase: gltA (ASA_2362); 2-methylcitrate synthase: prpC (ASA_2040).
(2) Citrate <=> cis-Aconitate. Citrate <=> cis-Aconitate + H2O (R01325, EC 4.2.1.3). Catalysed by aconitate hydratase 2 / 2-methylisocitrate dehydratase: acnB (ASA_0427).
(3) cis-Aconitate <=> Isocitrate. Isocitrate <=> cis-Aconitate + H2O (R01900, EC 4.2.1.3). Catalysed by aconitate hydratase 2 / 2-methylisocitrate dehydratase: acnB.
(4) Isocitrate <=> Glyoxylate. Isocitrate <=> Succinate + Glyoxylate (R00479, EC 4.1.3.1). Catalysed by isocitrate/methylisocitrate lyase: aceA (ASA_1514).
(5) Acetyl-CoA + Glyoxylate <=> (S)-Malate. (S)-Malate + CoA <=> Acetyl-CoA + H2O + Glyoxylate (R00472, EC 2.3.3.9). Catalysed by malate synthase: aceB (ASA_1515).
(6) (S)-Malate <=> Oxaloacetate. (S)-Malate + NAD+ <=> Oxaloacetate + NADH + H+ (R00342, EC 1.1.1.37). Catalysed by malate dehydrogenase: mdh (ASA_0659).

Threonine biosynthesis, aspartate => homoserine => threonine (module M00018, complete in this genome):
(1) L-Aspartate <=> 4-Phospho-L-aspartate. ATP + L-Aspartate <=> ADP + 4-Phospho-L-aspartate (R00480, EC 2.7.2.4). Catalysed by aspartate kinase: lysC (ASA_2578), lysC (ASA_3812); bifunctional aspartokinase / homoserine dehydrogenase 1: thrA (ASA_3040); bifunctional aspartokinase / homoserine dehydrogenase 2: metL (ASA_3796).
(2) 4-Phospho-L-aspartate <=> L-Aspartate 4-semialdehyde. L-Aspartate 4-semialdehyde + Orthophosphate + NADP+ <=> 4-Phospho-L-aspartate + NADPH + H+ (R02291, EC 1.2.1.11). Catalysed by aspartate-semialdehyde dehydrogenase: asd (ASA_2349), asd (ASA_2533).
(3) L-Aspartate 4-semialdehyde <=> L-Homoserine. L-Homoserine + NAD+ <=> L-Aspartate 4-semialdehyde + NADH + H+ (R01773, EC 1.1.1.3). Catalysed by bifunctional aspartokinase / homoserine dehydrogenase 1: thrA; bifunctional aspartokinase / homoserine dehydrogenase 2: metL. Alternatively: L-Homoserine + NADP+ <=> L-Aspartate 4-semialdehyde + NADPH + H+ (R01775, EC 1.1.1.3). Catalysed by bifunctional aspartokinase / homoserine dehydrogenase 1: thrA; bifunctional aspartokinase / homoserine dehydrogenase 2: metL.
(4) L-Homoserine <=> O-Phospho-L-homoserine. ATP + L-Homoserine <=> ADP + O-Phospho-L-homoserine (R01771, EC 2.7.1.39). Catalysed by homoserine kinase: thrB (ASA_3039).
(5) O-Phospho-L-homoserine <=> L-Threonine. O-Phospho-L-homoserine + H2O <=> L-Threonine + Orthophosphate (R01466, EC 4.2.3.1). Catalysed by threonine synthase: thrC (ASA_0599), thrC (ASA_3038).

Leucine biosynthesis, 2-oxoisovalerate => 2-oxoisocaproate (module M00432, complete in this genome):
(1) 3-Methyl-2-oxobutanoic acid + Acetyl-CoA <=> alpha-Isopropylmalate. alpha-Isopropylmalate + CoA <=> Acetyl-CoA + 3-Methyl-2-oxobutanoic acid + H2O (R01213, EC 2.3.3.13). Catalysed by 2-isopropylmalate synthase: leuA (ASA_1650), leuA (ASA_3409).
(2) alpha-Isopropylmalate <=> (2R,3S)-3-Isopropylmalate. alpha-Isopropylmalate <=> 2-Isopropylmaleate + H2O (R03968, EC 4.2.1.33). Catalysed by 3-isopropylmalate/(R)-2-methylmalate dehydratase large subunit: leuC (ASA_3411); 3-isopropylmalate/(R)-2-methylmalate dehydratase small subunit: leuD (ASA_3412). Then: (2R,3S)-3-Isopropylmalate <=> 2-Isopropylmaleate + H2O (R04001, EC 4.2.1.33). Catalysed by 3-isopropylmalate/(R)-2-methylmalate dehydratase large subunit: leuC; 3-isopropylmalate/(R)-2-methylmalate dehydratase small subunit: leuD.
(3) (2R,3S)-3-Isopropylmalate => 4-Methyl-2-oxopentanoate. (2R,3S)-3-Isopropylmalate + NAD+ <=> (2S)-2-Isopropyl-3-oxosuccinate + NADH + H+ (R04426, EC 1.1.1.85). Catalysed by 3-isopropylmalate dehydrogenase: leuB (ASA_3410). Then: 4-Methyl-2-oxopentanoate + CO2 <=> (2S)-2-Isopropyl-3-oxosuccinate (R01652). Non-enzymatic.

dTDP-L-Rha biosynthesis, Glc-1P => dTDP-L-Rha (module M00793, complete in this genome):
(1) D-Glucose 1-phosphate <=> dTDP-glucose. dTTP + D-Glucose 1-phosphate <=> Diphosphate + dTDP-glucose (R02328, EC 2.7.7.24). Catalysed by glucose-1-phosphate thymidylyltransferase: rfbA (ASA_1424).
(2) dTDP-glucose <=> dTDP-4-oxo-6-deoxy-D-glucose. dTDP-glucose <=> dTDP-4-oxo-6-deoxy-D-glucose + H2O (R06513, EC 4.2.1.46). Catalysed by dTDP-glucose 4,6-dehydratase: rfbB (ASA_1422).
(3) dTDP-4-oxo-6-deoxy-D-glucose <=> dTDP-4-dehydro-beta-L-rhamnose (R06514, EC 5.1.3.13). Catalysed by dTDP-4-dehydrorhamnose 3,5-epimerase: rfbC (ASA_1425).
